One subsystem of MegaModel for ASV00125;seqs=240088;samples=1074 from 3 members (ModelSEED/MicrobiomeNotebooks), a genome-scale metabolic model of an organism or community that the file does not name: 5 reactions and 9 genes.
The model file names no subsystems; reactions are grouped by the subsystem or pathway that their identifiers have in BiGG, VMH, KEGG or MetaCyc, so a group may be only a fragment of its pathway.

- L-alanine <-> D-alanine in the cytosol. Alanine Racemase (EC 5.1.1.1), encoded by ASJ35_RS11120 or ASJ35_RS11775 or ASJ35_RS11715.
- 2 D-alanine + ATP -> D-Alanyl-D-alanine + ADP + H+ + phosphate in the cytosol. D-alanine--D-alanine ligase (EC 6.3.2.4), no gene assigned.
- L-aspartate + ATP + L-glutamine + H2O -> L-asparagine + AMP + L-glutamate + H+ + Diphosphate in the cytosol. Asparagine Synthase (Glutamine-Hydrolysing) (EC 6.3.5.4), encoded by ASJ35_RS12990.
- 2-Oxoglutarate + L-aspartate <-> Oxaloacetate + L-glutamate in the cytosol. Aspartate Transaminase (EC 2.6.1.1), encoded by ASJ35_RS00245 or ASJ35_RS04100 or ASJ35_RS12200 or ASJ35_RS13230.
- L-aspartate + ATP + Ammonium -> AMP + L-asparagine + H+ + Diphosphate in the cytosol. asparagine synthetase (EC 6.3.1.1), encoded by ASJ35_RS08485.

Genes: ASJ35_RS11120, ASJ35_RS11775, ASJ35_RS11715, ASJ35_RS12990, ASJ35_RS08485, ASJ35_RS00245, ASJ35_RS04100, ASJ35_RS12200, ASJ35_RS13230

Subsystem: Alanine and Aspartate Metabolism